One subsystem of 480.345 (emmamglass/PATHGENN), a genome-scale metabolic model of Moraxella catarrhalis: 8 reactions and 14 genes.
The model file names no subsystems; reactions are grouped by the subsystem or pathway that their identifiers have in BiGG, VMH, KEGG or MetaCyc, so a group may be only a fragment of its pathway.
Identifiers like mct:MCR_0073 are KEGG genes, often of other species, which seem to stand in for this genome's matching genes.

- Tetrahydrofolate + NAD + Glycine <-> 5-10-Methylenetetrahydrofolate + NADH + CO2 + NH3 in the cytosol. Aminomethyltransferase (EC 1.4.4.2, 1.8.1.4, 2.1.2.10), encoded by mct:MCR_0073 or mcat:MC25239_01244 or lte:JMUB4039_0651 or pcay:FRD00_13045 or mcat:MC25239_01242 or mcs:DR90_638.
- NAD + Formate -> NADH + CO2 in the cytosol. Nad+ Oxidoreductase (EC 1.17.1.9, 1.2.1.2), encoded by mbat:BN1208_1194.
- (R)-3-Hydroxybutanoyl-CoA <-> H2O + Crotonyl-CoA in the cytosol. (3R)-3-Hydroxybutanoyl-CoA hydro-lyase (EC 4.2.1.55), encoded by spae:E2C16_15565.
- 2 H2O2 -> 2 H2O + O2 in the cytosol. CAT (EC 1.11.1.21, 1.11.1.6), encoded by mcat:MC25239_01423.
- D-threo-Isocitric acid <-> Succinate + Glyoxalate in the cytosol. ICL (EC 4.1.3.1), encoded by mcat:MC25239_01548.
- Glycolate + NAD <-> NADH + Glyoxalate + H+ in the cytosol. Glycolate dehydrogenase (NAD) (EC 1.1.1.26, 1.1.1.29, 1.1.99.14), encoded by mcat:MC25239_01463.
- 2-Phosphoglycolate + H2O -> Phosphate + Glycolate in the cytosol. Phosphoglycolate Phosphatase, Glyoxysomal (EC 3.1.3.18), encoded by mcs:DR90_1537 or haf:C8233_08010.
- O2 + Glycolate -> H2O2 + Glyoxalate in the cytosol. (S)-2-Hydroxy-Acid Oxidase (EC 1.1.3.15), encoded by tta:Theth_0349.

Subsystem: Glyoxylate and dicarboxylate metabolism